GCA_001729785.1 (dienerlab/2026_strain_course): pyrimidine ribonucleosides salvage II
Organism: an organism or community that the file does not name
5 reactions and 4 genes.

reaction | equation | compartment | EC | gene rule | PMID
Cytidine aminohydrolase | H2O + H+ + Cytidine => NH3 + Uridine | cytosol | 3.5.4.5 | CP017183_1_2875 | -
Uridine ribohydrolase | H2O + Uridine <=> Uracil + D-Ribose | cytosol | 3.2.2.3 | CP017183_1_1192 or CP017183_1_3140 or CP017183_1_648 | -
Uridine ribohydrolase | H2O + Uridine <=> Uracil + beta-D-Ribofuranose | cytosol | 3.2.2.3 | CP017183_1_1192 or CP017183_1_3140 or CP017183_1_648 | -
Deoxycytidine aminohydrolase | H2O + H+ + Deoxycytidine => NH3 + Deoxyuridine | cytosol | 3.5.4.5 | CP017183_1_2875 | -
5'-deoxy-5-fluorocytidine aminohydrolase | H2O + H+ + 5'-Deoxy-5-fluorocytidine => NH3 + Doxifluridine | cytosol | 3.5.4.5 | CP017183_1_2875 | -

Genes: CP017183_1_1192, CP017183_1_3140, CP017183_1_648, CP017183_1_2875